Chloroalkane and chloroalkene degradation in Abyssicoccus albus
Subsystem of 1817405.5 (emmamglass/ProbioticsAndWomensHealth), a genome-scale metabolic model of Abyssicoccus albus. It holds 6 reactions and 5 genes.
The model file names no subsystems; reactions are grouped by the subsystem or pathway that their identifiers have in BiGG, VMH, KEGG or MetaCyc, so a group may be only a fragment of its pathway.
Gene identifiers with a prefix, such as dia:Dtpsy_1592, appear to be sequence matches in KEGG and can belong to other species.

1. cis-1,3-Dichloropropene chlorohydrolase (rxn03669_c), EC 3.8.1.5
   cis-1,3-Dichloropropene + H2O <=> cis-3-Chloro-2-propene-1-ol + H+ + Cl-  (cytosol)
   Genes: dia:Dtpsy_1592

2. 1,2-Dichloroethane halidohydrolase (rxn03596_c), EC 3.8.1.5
   Dutch liquid + H2O <=> 2-Chloroethanol + H+ + Cl-  (cytosol)
   Genes: dia:Dtpsy_1592

3. trans-1,3-Dichloropropene chlorohydrolase (rxn03668_c), EC 3.8.1.5
   trans-1,3-Dichloropropene + H2O <=> trans-3-Chloro-2-propene-1-ol + H+ + Cl-  (cytosol)
   Genes: dia:Dtpsy_1592

4. rxn06890 (rxn06890_c), EC 1.2.1.3
   cis-3-Chloroallyl aldehyde + H2O => cis-3-Chloroacrylic acid + 3 H+  (cytosol)
   Genes: sbac:BVH56_00400 or sbac:BVH56_03055 or sbac:BVH56_01200

5. Chloroacetaldehyde:NAD+ oxidoreductase (rxn03598_c), EC 1.2.1.-, 1.2.1.3
   2-Chloroethanal + H2O + NAD <=> Chloroacetic acid + NADH + 2 H+  (cytosol)
   Genes: sbac:BVH56_00400 or sbac:BVH56_03055 or sbac:BVH56_01200

6. Reduced Ferredoxin:Acetylene Oxidoreductase (Atp-Hydrolysing) (rxn06926_c), EC 1.18.6.1
   Ethyne + H2O + ATP + H+ + Reducedferredoxin <=> Ethylene + ADP + Phosphate + Oxidizedferredoxin  (cytosol)
   Genes: dsy:DSY3838